L-glutamate degradation V (via hydroxyglutarate) in an organism or community that the file does not name
Subsystem of miBC2022_Adlercreutzia_murintestinalis_DSM112345-draft (thh32/MiMiC2), a genome-scale metabolic model of an organism or community that the file does not name. It holds 4 reactions and 3 genes.

- H2O + NAD + L-Glutamate <-> H+ + NADH + 2-Oxoglutarate + NH3 in the cytosol. L-Glutamate:NAD+ oxidoreductase (deaminating) (EC 1.4.1.4), encoded by NODE_15_length_57909_cov_14.628095_37023_35707 and NODE_8_length_92027_cov_14.737673_17218_18474. KEGG R00243; MetaNetX MNXR100085.
- NAD + (S)-2-Hydroxyglutarate <-> H+ + NADH + 2-Oxoglutarate in the cytosol. (S)-alpha-hydroxyglutarate dehydrogenase (EC 1.1.1.399), encoded by NODE_6_length_107690_cov_14.744919_49308_47731. MetaNetX MNXR95630.
- NAD + 2-Hydroxyglutarate <-> H+ + NADH + 2-Oxoglutarate in the cytosol. rxn11732 (EC 1.1.1.399), encoded by NODE_6_length_107690_cov_14.744919_49308_47731. KEGG R08198; MetaNetX MNXR111769.
- NAD + (R)-2-Hydroxyglutarate <-> H+ + NADH + 2-Oxoglutarate in the cytosol. KETOGLUTREDUCT-RXN (EC 1.1.1.399), encoded by NODE_6_length_107690_cov_14.744919_49308_47731.